Metabolic pathways - Halomonas sp. XH26 (part 5 of 5)
KEGG pathway haxh01100
Organism: Halomonas sp. XH26 (Prokaryotes > Bacteria > other Gammaproteobacteria > Halomonas)
Derived from the reference map by orthology, which does not show that the pathway is active here.
Only part of this genome's gene assignments is listed here.

[Further reactions]
  (S)-2-Methylbutanoyl-CoA <=> [Dihydrolipoyllysine-residue (2-methylpropanoyl)transferase] S-(2-methylbutanoyl)dihydrolipoyllysine. (S)-2-Methylbutanoyl-CoA + Enzyme N6-(dihydrolipoyl)lysine <=> CoA + [Dihydrolipoyllysine-residue (2-methylpropanoyl)transferase] S-(2-methylbutanoyl)dihydrolipoyllysine (R03174, EC 2.3.1.168). Catalysed by 2-oxoisovalerate dehydrogenase E2 component (dihydrolipoyl transacylase): J4377_08430.
  D-Fructose 1-phosphate <=> D-Fructose 1,6-bisphosphate. ATP + D-Fructose 1-phosphate <=> ADP + D-Fructose 1,6-bisphosphate (R13203, EC 2.7.1.56). Catalysed by 1-phosphofructokinase: pfkB (J4377_06675).
  D-Fructose <=> D-Fructose 1-phosphate. Protein N(pi)-phospho-L-histidine + D-Fructose <=> Protein histidine + D-Fructose 1-phosphate (R03232, EC 2.7.1.202). Catalysed by fructose PTS system EIIBC or EIIC component: J4377_06670.
  beta-D-Glucose <=> beta-D-Glucose 6-phosphate. ATP + beta-D-Glucose <=> ADP + beta-D-Glucose 6-phosphate (R01600, EC 2.7.1.2). Catalysed by glucokinase: glk.
  CTP <=> CMP. CTP + H2O <=> CMP + Diphosphate (R00515, EC 3.6.1.9, 3.6.1.-). Catalysed by nucleoside triphosphate diphosphatase: mazG; nucleoside triphosphate pyrophosphatase: maf (J4377_11010).
  CMP <=> Cytidine. CMP + H2O <=> Cytidine + Orthophosphate (R00511, EC 3.1.3.5). Catalysed by 5'/3'-nucleotidase: surE.
  Cytidine <=> Uridine. Cytidine + H2O <=> Uridine + Ammonia (R01878, EC 3.5.4.5). Catalysed by cytidine deaminase: cdd (J4377_04540).
  CDP <=> CMP. ATP + CMP <=> ADP + CDP (R00512, EC 2.7.4.25). Catalysed by CMP/dCMP kinase: cmk (J4377_09460).
  dUDP <=> dUMP. ATP + dUMP <=> ADP + dUDP (R02098, EC 2.7.4.9). Catalysed by dTMP kinase: J4377_10565.
  Glutaconyl-1-CoA <=> Crotonoyl-CoA. Glutaconyl-1-CoA <=> Crotonoyl-CoA + CO2 (R03028, EC 1.3.8.6, 7.2.4.5). Catalysed by carboxybiotin decarboxylase: J4377_03730.
  L-Serine <=> D-Serine (R00589, EC 5.1.1.10). Catalysed by amino-acid racemase: alr.
  Chitobiose <=> N-Acetyl-D-glucosamine. Chitobiose + H2O <=> 2 N-Acetyl-D-glucosamine (R00022, EC 3.2.1.52). Catalysed by beta-N-acetylhexosaminidase: nagZ (J4377_08045); hexosaminidase: J4377_05160.
  Uroporphyrinogen I <=> Coproporphyrinogen I. Uroporphyrinogen I <=> Coproporphyrinogen I + 4 CO2 (R04972, EC 4.1.1.37). Catalysed by uroporphyrinogen decarboxylase: hemE.
  Heme <=> Heme O. Heme + H2O + trans,trans-Farnesyl diphosphate <=> Heme O + Diphosphate (R07411, EC 2.5.1.141). Catalysed by heme o synthase: cyoE (J4377_04600).
  UMP <=> UTP. UTP + H2O <=> UMP + Diphosphate (R00662, EC 3.6.1.9, 3.6.1.-). Catalysed by nucleoside triphosphate diphosphatase: mazG; nucleoside triphosphate pyrophosphatase: maf.
  UMP <=> Uridine. UMP + H2O <=> Uridine + Orthophosphate (R00963, EC 3.1.3.5). Catalysed by 5'/3'-nucleotidase: surE.
  UMP <=> Uracil. UMP + Diphosphate <=> Uracil + 5-Phospho-alpha-D-ribose 1-diphosphate (R00966, EC 2.4.2.9). Catalysed by uracil phosphoribosyltransferase: upp (J4377_07990).
  Thiamin diphosphate <=> Thiamin monophosphate. Thiamin diphosphate + H2O <=> Thiamin monophosphate + Orthophosphate (R00615, EC 3.6.1.-). Catalysed by ribosome biogenesis GTPase / thiamine phosphate phosphatase: rsgA.
  Thiamin diphosphate <=> Thiamin triphosphate. Thiamin diphosphate + ADP <=> Thiamin triphosphate + AMP (R11319, EC 2.7.4.3). Catalysed by adenylate kinase: adk.
  myo-Inositol <=> 2,4,6/3,5-Pentahydroxycyclohexanone. myo-Inositol + NAD+ <=> 2,4,6/3,5-Pentahydroxycyclohexanone + NADH + H+ (R01183, EC 1.1.1.18). Catalysed by myo-inositol 2-dehydrogenase / D-chiro-inositol 1-dehydrogenase: iolG (J4377_16355).
  2,4,6/3,5-Pentahydroxycyclohexanone <=> 3D-3,5/4-Trihydroxycyclohexane-1,2-dione. 2,4,6/3,5-Pentahydroxycyclohexanone <=> 3D-3,5/4-Trihydroxycyclohexane-1,2-dione + H2O (R02782, EC 4.2.1.44). Catalysed by inosose dehydratase: iolE (J4377_16315).
  Menaquinone <=> Menaquinol. Menaquinone + H+ + NADH <=> Menaquinol + NAD+ (R02964, EC 1.6.5.2). Catalysed by NAD(P)H dehydrogenase (quinone): wrbA (J4377_08940), wrbA (J4377_12495).
  2-Polyprenyl-6-methoxyphenol <=> 2-Polyprenyl-6-methoxy-1,4-benzoquinone. 2-Polyprenyl-6-methoxyphenol + Oxygen <=> 2-Polyprenyl-6-methoxy-1,4-benzoquinone + H2O (R08773, EC 1.14.13.-). Catalysed by 2-octaprenyl-6-methoxyphenol hydroxylase: ubiH.
  2-Polyprenyl-6-methoxy-1,4-benzoquinone <=> 2-Polyprenyl-3-methyl-6-methoxy-1,4-benzoquinone. 2-Polyprenyl-6-methoxy-1,4-benzoquinone + S-Adenosyl-L-methionine <=> 2-Polyprenyl-3-methyl-6-methoxy-1,4-benzoquinone + S-Adenosyl-L-homocysteine (R08774). Catalysed by demethylmenaquinone methyltransferase / 2-methoxy-6-polyprenyl-1,4-benzoquinol methylase: ubiE.
  Links Ubiquinol and Ubiquinone. 2 Ubiquinol + Oxygen + 4 H+ <=> 2 Ubiquinone + 2 H2O + 4 H+ (R11325, EC 7.1.1.7). Catalysed by cytochrome bd ubiquinol oxidase subunit II: cydB (J4377_08860), cydB (J4377_17425).
  Links Ubiquinol and Ubiquinone. 2 Ubiquinol + Oxygen + 8 H+ <=> 2 Ubiquinone + 2 H2O + 8 H+ (R11335, EC 7.1.1.3). Catalysed by cytochrome o ubiquinol oxidase subunit II: cyoA (J4377_04580); cytochrome o ubiquinol oxidase subunit I: cyoB (J4377_04585).
  Undecaprenyl-diphospho-N-acetylmuramoyl-L-alanyl-D-glutamyl-meso-2,6-diaminopimeloyl-D-alanyl-D-alanine <=> Undecaprenyl-diphospho-N-acetylmuramoyl-(N-acetylglucosamine)-L-alanyl-D-glutamyl-meso-2,6-diaminopimeloyl-D-alanyl-D-alanine. Undecaprenyl-diphospho-N-acetylmuramoyl-L-alanyl-D-glutamyl-meso-2,6-diaminopimeloyl-D-alanyl-D-alanine + UDP-N-acetyl-alpha-D-glucosamine <=> Undecaprenyl-diphospho-N-acetylmuramoyl-(N-acetylglucosamine)-L-alanyl-D-glutamyl-meso-2,6-diaminopimeloyl-D-alanyl-D-alanine + UDP (R05032, EC 2.4.1.227). Catalysed by UDP-N-acetylglucosamine--N-acetylmuramyl-(pentapeptide) pyrophosphoryl-undecaprenol N-acetylglucosamine transferase: murG (J4377_10760).
  UDP-glucose <=> D-Glucose 1-phosphate. UDP-glucose + H2O <=> UMP + D-Glucose 1-phosphate (R00287, EC 3.6.1.9). Catalysed by nucleoside triphosphate diphosphatase: mazG.
  (Indol-3-yl)acetamide <=> Indole-3-acetate. (Indol-3-yl)acetamide + H2O <=> Indole-3-acetate + Ammonia (R03096, EC 3.5.1.4). Catalysed by amidase: J4377_11370.
  Phenylacetyl-CoA <=> Phenylacetic acid. Phenylacetyl-CoA + H2O <=> Phenylacetic acid + CoA (R09840, EC 3.1.2.-). Catalysed by acyl-CoA thioesterase: paaI (J4377_16975).
  L-Formylkynurenine <=> Formylanthranilate. L-Formylkynurenine + H2O <=> Formylanthranilate + L-Alanine (R03936, EC 3.7.1.3). Catalysed by kynureninase: kynU.
  Anthranilate <=> L-Kynurenine. L-Kynurenine + H2O <=> Anthranilate + L-Alanine (R00987, EC 3.7.1.3). Catalysed by kynureninase: kynU.
  3-Hydroxyanthranilate <=> Cinnavalininate. 2 3-Hydroxyanthranilate + 4 Oxygen <=> Cinnavalininate + 2 Superoxide + 2 Hydrogen peroxide + 2 H+ (R02670, EC 1.11.1.21). Catalysed by catalase-peroxidase: katG.
  Nicotinate D-ribonucleotide <=> Nicotinate. Nicotinate D-ribonucleotide + Diphosphate + ADP + Orthophosphate <=> Nicotinate + 5-Phospho-alpha-D-ribose 1-diphosphate + ATP + H2O + H+ (R01724, EC 6.3.4.21). Catalysed by nicotinate phosphoribosyltransferase: pncB (J4377_12615).
  Nicotinate D-ribonucleotide <=> Deamino-NAD+. Deamino-NAD+ + H2O <=> AMP + Nicotinate D-ribonucleotide (R03004, EC 3.6.1.22, 3.6.1.9). Catalysed by NAD+ diphosphatase: nudC (J4377_08530); nucleoside triphosphate diphosphatase: mazG.
  Nicotinate D-ribonucleotide <=> Nicotinate D-ribonucleoside. Nicotinate D-ribonucleotide + H2O <=> Nicotinate D-ribonucleoside + Orthophosphate (R03346, EC 3.1.3.5). Catalysed by 5'/3'-nucleotidase: surE.
  Nicotinate D-ribonucleoside <=> Nicotinate. Nicotinate D-ribonucleoside + Orthophosphate <=> Nicotinate + alpha-D-Ribose 1-phosphate + H+ (R02295, EC 2.4.2.1). Catalysed by purine-nucleoside phosphorylase: deoD.
  NAD+ <=> NADP+. NADPH + NAD+ <=> NADP+ + NADH (R00112, EC 1.6.1.1). Catalysed by NAD(P) transhydrogenase: sthA (J4377_07640).
  dGDP <=> dGTP. dGTP + Pyruvate <=> dGDP + Phosphoenolpyruvate (R01858, EC 2.7.1.40). Catalysed by pyruvate kinase: pyk.
  dGDP <=> dGMP. ATP + dGMP <=> ADP + dGDP (R02090, EC 2.7.4.8). Catalysed by guanylate kinase: gmk.
  dCDP <=> dCMP. ATP + dCMP <=> ADP + dCDP (R01665, EC 2.7.4.25). Catalysed by CMP/dCMP kinase: cmk.
  Links Enzyme N6-(lipoyl)lysine + 4-Methyl-2-oxopentanoate and [Dihydrolipoyllysine-residue (2-methylpropanoyl)transferase] S-(3-methylbutanoyl)dihydrolipoyllysine. 4-Methyl-2-oxopentanoate + Enzyme N6-(lipoyl)lysine <=> [Dihydrolipoyllysine-residue (2-methylpropanoyl)transferase] S-(3-methylbutanoyl)dihydrolipoyllysine + CO2 (R01702, EC 1.2.4.4). Catalysed by 2-oxoisovalerate dehydrogenase E1 component subunit alpha: J4377_08420; 2-oxoisovalerate dehydrogenase E1 component subunit beta: J4377_08425.
  L-Alanine <=> Pyruvate. L-Alanine + NAD+ + H2O <=> Pyruvate + Ammonia + NADH + H+ (R00396, EC 1.4.1.1). Catalysed by alanine dehydrogenase: ald (J4377_02695).
  L-Alanine <=> D-Alanine (R00401, EC 5.1.1.1). Catalysed by alanine racemase: alr (J4377_13990).
  4-Guanidinobutanamide <=> 4-Guanidinobutanoate. 4-Guanidinobutanamide + H2O <=> 4-Guanidinobutanoate + Ammonia (R03180, EC 3.5.1.4). Catalysed by amidase: J4377_11370.
  4-Guanidinobutanoate <=> 4-Aminobutanoate. 4-Guanidinobutanoate + H2O <=> 4-Aminobutanoate + Urea (R01990, EC 3.5.3.7). Catalysed by guanidinobutyrase: speB (J4377_15760).
  L-Arginine <=> D-Arginine (R00567, EC 5.1.1.10). Catalysed by amino-acid racemase: alr.
  Indole <=> L-Tryptophan. L-Serine + Indole <=> L-Tryptophan + H2O (R00674, EC 4.2.1.20). Catalysed by tryptophan synthase alpha chain: trpA; tryptophan synthase beta chain: trpB.
  Pyridoxal phosphate <=> Pyridoxamine phosphate. Pyridoxamine phosphate + H2O + Oxygen <=> Pyridoxal phosphate + Ammonia + Hydrogen peroxide (R00277, EC 1.4.3.5). Catalysed by pyridoxamine 5'-phosphate oxidase: pdxH.
  Thymine <=> Thymidine. Thymidine + Orthophosphate <=> Thymine + 2-Deoxy-D-ribose 1-phosphate (R01570, EC 2.4.2.4). Catalysed by thymidine phosphorylase: deoA (J4377_04555).
  dTTP <=> dTMP. dTTP + H2O <=> dTMP + Diphosphate (R11323, EC 3.6.1.9, 3.6.1.-). Catalysed by nucleoside triphosphate diphosphatase: mazG; nucleoside triphosphate pyrophosphatase: maf.
  Thymidine <=> dTMP. dTMP + H2O <=> Thymidine + Orthophosphate (R01569, EC 3.1.3.5). Catalysed by 5'/3'-nucleotidase: surE.
  7,8-Diaminononanoate <=> 8-Amino-7-(carboxyamino)nonanoate. 7,8-Diaminononanoate + CO2 <=> 8-Amino-7-(carboxyamino)nonanoate (R12933, EC 6.3.3.3). Catalysed by dethiobiotin synthetase: bioD.
  3-Hydroxypimeloyl-CoA <=> 3-Oxopimeloyl-CoA. 3-Hydroxypimeloyl-CoA + NAD+ <=> 3-Oxopimeloyl-CoA + NADH + H+ (R05305, EC 1.1.1.35). Catalysed by 3-hydroxyacyl-CoA dehydrogenase / enoyl-CoA hydratase / 3-hydroxybutyryl-CoA epimerase / enoyl-CoA isomerase: fadB.
  (S)-Ureidoglycine <=> (S)-Ureidoglycolate. (S)-Ureidoglycine + H2O <=> (S)-Ureidoglycolate + Ammonia (R05554, EC 3.5.3.26). Catalysed by (S)-ureidoglycine aminohydrolase: J4377_14435.
  Urea <=> HCO3-. Urea + 2 H2O <=> HCO3- + 2 Ammonia (R13420, EC 3.5.1.5). Catalysed by urease subunit alpha: ureC (J4377_17535); urease subunit beta: J4377_17540.
  HCO3- <=> CO2. HCO3- + H+ <=> CO2 + H2O (R10092, EC 4.2.1.1). Catalysed by carbonic anhydrase: can (J4377_09050).
  4a-Hydroxytetrahydrobiopterin <=> Dihydrobiopterin. 4a-Hydroxytetrahydrobiopterin <=> Dihydrobiopterin + H2O (R04734, EC 4.2.1.96). Catalysed by 4a-hydroxytetrahydrobiopterin dehydratase: J4377_07870.
  O-Acetyl-L-serine <=> S-Sulfo-L-cysteine. O-Acetyl-L-serine + Thiosulfate <=> S-Sulfo-L-cysteine + Acetate (R03132, EC 2.5.1.144). Catalysed by S-sulfo-L-cysteine synthase (O-acetyl-L-serine-dependent): cysM (J4377_10370).
  Ectoine <=> 5-Hydroxyectoine. Ectoine + 2-Oxoglutarate + Oxygen <=> 5-Hydroxyectoine + Succinate + CO2 (R08050, EC 1.14.11.55). Catalysed by ectoine hydroxylase: thpD (J4377_15315).
  Reduced FMN <=> Dimethylbenzimidazole. Reduced FMN + Oxygen <=> Dimethylbenzimidazole + D-Erythrose 4-phosphate + H2O (R09083, EC 1.13.11.79). Catalysed by 5,6-dimethylbenzimidazole synthase: bluB (J4377_13025).
  Methylamine <=> Formaldehyde. Methylamine + H2O + 2 Amicyanin <=> Formaldehyde + Ammonia + 2 Reduced amicyanin + 2 H+ (R00606, EC 1.4.9.1). Catalysed by quinohemoprotein amine dehydrogenase: peaA (J4377_16945).
  Formaldehyde <=> Formate. Formaldehyde + NAD+ + H2O <=> Formate + NADH + H+ (R00604, EC 1.2.1.46). Catalysed by glutathione-independent formaldehyde dehydrogenase: fdhA (J4377_02110).
  S-Formylglutathione <=> Formate. S-Formylglutathione + H2O <=> Formate + Glutathione (R00527, EC 3.1.2.12). Catalysed by S-formylglutathione hydrolase: fghA (J4377_13865).
  Molybdoenzyme molybdenum cofactor <=> Guanylyl molybdenum cofactor. Molybdoenzyme molybdenum cofactor + GTP <=> Guanylyl molybdenum cofactor + Diphosphate (R11581, EC 2.7.7.77). Catalysed by molybdenum cofactor guanylyltransferase: mobA (J4377_15950).
  5-Oxoproline <=> L-Glutamate. ATP + 5-Oxoproline + 2 H2O <=> ADP + Orthophosphate + L-Glutamate (R00251, EC 3.5.2.9). Catalysed by 5-oxoprolinase (ATP-hydrolysing) subunit A: J4377_16440; 5-oxoprolinase (ATP-hydrolysing) subunit B: pxpB (J4377_16445).
  Propanoate <=> Propanoyl phosphate. ATP + Propanoate <=> ADP + Propanoyl phosphate (R01353, EC 2.7.2.1). Catalysed by acetate kinase: J4377_04610.
  N-Carbamoylputrescine <=> Putrescine. N-Carbamoylputrescine + H2O <=> Putrescine + CO2 + Ammonia (R01152, EC 3.5.1.53). Catalysed by N-carbamoylputrescine amidase: J4377_10700.
  Putrescine <=> N-Acetylputrescine. Acetyl-CoA + Putrescine <=> CoA + N-Acetylputrescine (R01154, EC 2.3.1.57). Catalysed by diamine N-acetyltransferase: speG (J4377_04240).
  3,4-Dihydroxymandelaldehyde <=> 3,4-Dihydroxyphenylethyleneglycol. 3,4-Dihydroxyphenylethyleneglycol + NAD+ <=> 3,4-Dihydroxymandelaldehyde + NADH + H+ (R04880, EC 1.1.1.1). Catalysed by alcohol dehydrogenase, propanol-preferring: adhP.
  Creatinine <=> Creatine. Creatinine + H2O <=> Creatine (R01884, EC 3.5.2.10). Catalysed by creatinine amidohydrolase: J4377_04725.
  L-Glutamate 5-semialdehyde <=> L-Glutamate. L-Glutamate 5-semialdehyde + NAD+ + H2O <=> L-Glutamate + NADH + H+ (R00245, EC 1.2.1.88). Catalysed by RHH-type transcriptional regulator, proline utilization regulon repressor / proline dehydrogenase / delta 1-pyrroline-5-carboxylate dehydrogenase: putA.
  3'-Phosphoadenylyl sulfate <=> Adenylyl sulfate. 3'-Phosphoadenylyl sulfate + H2O <=> Adenylyl sulfate + Orthophosphate (R00508, EC 3.1.3.7). Catalysed by 3'(2'), 5'-bisphosphate nucleotidase: cysQ (J4377_11595).
  sn-Glycerol 3-phosphate <=> Glycerol. ATP + Glycerol <=> ADP + sn-Glycerol 3-phosphate (R00847, EC 2.7.1.30). Catalysed by glycerol kinase: glpK (J4377_10025).
  sn-Glycerol 3-phosphate <=> 1-Acyl-sn-glycerol 3-phosphate. Acyl phosphate + sn-Glycerol 3-phosphate <=> 1-Acyl-sn-glycerol 3-phosphate + Orthophosphate (R12241, EC 2.3.1.275). Catalysed by acyl phosphate:glycerol-3-phosphate acyltransferase: plsY (J4377_13915).
  1,2-Diacyl-sn-glycerol <=> Phosphatidate. ATP + 1,2-Diacyl-sn-glycerol <=> ADP + Phosphatidate (R02240, EC 2.7.1.107). Catalysed by diacylglycerol kinase (ATP): J4377_15020.
  N-Acetyl-D-glucosamine 6-phosphate <=> D-Glucosamine 6-phosphate. N-Acetyl-D-glucosamine 6-phosphate + H2O <=> D-Glucosamine 6-phosphate + Acetate (R02059, EC 3.5.1.25). Catalysed by N-acetylglucosamine-6-phosphate deacetylase: nagA (J4377_05130).
  Globotriaosylceramide <=> Globoside. H2O + Globoside <=> N-Acetyl-D-galactosamine + Globotriaosylceramide (R05963, EC 3.2.1.52). Catalysed by hexosaminidase: J4377_05160.
  GM3 <=> GM2. GM2 + H2O <=> GM3 + N-Acetyl-D-galactosamine (R06004, EC 3.2.1.52). Catalysed by hexosaminidase: J4377_05160.
  Ethanolamine <=> Acetaldehyde. Ethanolamine <=> Acetaldehyde + Ammonia (R00749, EC 4.3.1.7). Catalysed by ethanolamine ammonia-lyase small subunit: eutC (J4377_03110).
  CDP-diacylglycerol <=> Phosphatidylglycerophosphate. CDP-diacylglycerol + sn-Glycerol 3-phosphate <=> CMP + Phosphatidylglycerophosphate (R01801, EC 2.7.8.5). Catalysed by CDP-diacylglycerol---glycerol-3-phosphate 3-phosphatidyltransferase: pgsA (J4377_06030).
  D-Glucose 6-phosphate <=> D-Glucose. ATP + D-Glucose <=> ADP + D-Glucose 6-phosphate (R00299, EC 2.7.1.2). Catalysed by glucokinase: glk.
  D-Glucose 6-phosphate <=> D-Fructose 6-phosphate (R00771, EC 5.3.1.9). Catalysed by glucose-6-phosphate isomerase: pgi.
  Lactosylceramide sulfate <=> Gangliotriaosylceramide-II3 sulfate. Gangliotriaosylceramide-II3 sulfate + H2O <=> Lactosylceramide sulfate + N-Acetyl-D-galactosamine (R12963, EC 3.2.1.52). Catalysed by hexosaminidase: J4377_05160.
  Cys-Gly <=> Glycine + L-Cysteine. Cys-Gly + H2O <=> L-Cysteine + Glycine (R00899, EC 3.4.11.2, 3.4.13.-). Catalysed by aminopeptidase N: pepN (J4377_11090); dipeptidase D: J4377_15255.
  Glutathione <=> R-S-Glutathione. RX + Glutathione <=> Halide + R-S-Glutathione (R03522, EC 2.5.1.18). Catalysed by glutathione S-transferase: J4377_01600, J4377_10230, J4377_14425, J4377_17750.
  R-S-Cysteinylglycine <=> S-Substituted L-cysteine. R-S-Cysteinylglycine + H2O <=> S-Substituted L-cysteine + Glycine (R04951, EC 3.4.11.2, 3.4.13.-). Catalysed by aminopeptidase N: pepN; dipeptidase D: J4377_15255.
  Glutathione disulfide <=> Glutathione. 2 Glutathione + NADP+ <=> Glutathione disulfide + NADPH + H+ (R00115, EC 1.8.1.7). Catalysed by glutathione reductase (NADPH): gorA (J4377_09045).
  Tetrathionate <=> Thiosulfate. Tetrathionate + 2 e- <=> 2 Thiosulfate (R10150). Catalysed by tetrathionate reductase subunit A: ttrA (J4377_12575); tetrathionate reductase subunit B: J4377_12565; tetrathionate reductase subunit C: nrfD (J4377_12570).
  ITP <=> IMP. ITP + H2O <=> IMP + Diphosphate (R00720, EC 3.6.1.66). Catalysed by XTP/dITP diphosphohydrolase: rdgB; nucleoside triphosphate diphosphatase: mazG.
  ITP <=> IDP. ATP + IDP <=> ADP + ITP (R00722, EC 2.7.4.6). Catalysed by nucleoside-diphosphate kinase: ndk.
  Ethanol <=> Acetaldehyde. Ethanol + NAD+ <=> Acetaldehyde + NADH + H+ (R00754, EC 1.1.1.1). Catalysed by alcohol dehydrogenase, propanol-preferring: adhP.
  ADP-ribose <=> D-Ribose 5-phosphate. ADP-ribose + H2O <=> AMP + D-Ribose 5-phosphate (R01054, EC 3.6.1.-). Catalysed by ADP compounds hydrolase: nudE (J4377_11950).
  Butanal <=> Butanoyl-CoA. Butanal + CoA + NAD+ <=> Butanoyl-CoA + NADH + H+ (R01172, EC 1.2.1.10). Catalysed by acetaldehyde dehydrogenase: J4377_02195.
  Acyl-[acyl-carrier protein] <=> trans-2,3-Dehydroacyl-[acyl-carrier protein]. Acyl-[acyl-carrier protein] + NADP+ <=> trans-2,3-Dehydroacyl-[acyl-carrier protein] + NADPH + H+ (R01404, EC 1.3.1.10). Catalysed by enoyl-[acyl-carrier protein] reductase I: fabI.
  Cob(I)alamin <=> Cobamide coenzyme. ATP + Cob(I)alamin <=> Triphosphate + Cobamide coenzyme (R01492, EC 2.5.1.17). Catalysed by cob(I)alamin adenosyltransferase: cobO.
  Deoxycytidine <=> dCMP. dCMP + H2O <=> Deoxycytidine + Orthophosphate (R01664, EC 3.1.3.5). Catalysed by 5'/3'-nucleotidase: surE.
  Butanoic acid <=> Butanoyl-CoA. Butanoyl-CoA + Acetate <=> Butanoic acid + Acetyl-CoA (R01179, EC 2.8.3.8). Catalysed by acetate CoA/acetoacetate CoA-transferase alpha subunit: J4377_01450.
  Pyridoxal <=> Pyridoxamine. Pyridoxamine + H2O + Oxygen <=> Pyridoxal + Ammonia + Hydrogen peroxide (R01710, EC 1.4.3.5). Catalysed by pyridoxamine 5'-phosphate oxidase: pdxH.
  Pyridoxal <=> Pyridoxine. Pyridoxine + Oxygen <=> Pyridoxal + Hydrogen peroxide (R01711, EC 1.4.3.5). Catalysed by pyridoxamine 5'-phosphate oxidase: pdxH.
  (R)-S-Lactoylglutathione <=> (R)-Lactate. (R)-S-Lactoylglutathione + H2O <=> Glutathione + (R)-Lactate (R01736, EC 3.1.2.6). Catalysed by hydroxyacylglutathione hydrolase: gloB (J4377_08510).
  O-Acetyl-L-homoserine <=> L-Homoserine. Acetyl-CoA + L-Homoserine <=> CoA + O-Acetyl-L-homoserine (R01776, EC 2.3.1.31). Catalysed by homoserine O-acetyltransferase/O-succinyltransferase: J4377_01925, J4377_03520.
  Nicotinamide-beta-riboside <=> Nicotinamide. Nicotinamide-beta-riboside + Orthophosphate <=> Nicotinamide + alpha-D-Ribose 1-phosphate (R02294, EC 2.4.2.1). Catalysed by purine-nucleoside phosphorylase: deoD.
  Nicotinamide-beta-riboside <=> Nicotinamide D-ribonucleotide. Nicotinamide D-ribonucleotide + H2O <=> Nicotinamide-beta-riboside + Orthophosphate (R02323, EC 3.1.3.5). Catalysed by 5'/3'-nucleotidase: surE.
  Nicotinamide D-ribonucleotide <=> NAD+. NAD+ + H2O <=> AMP + Nicotinamide D-ribonucleotide (R00103, EC 3.6.1.22, 3.6.1.9). Catalysed by NAD+ diphosphatase: nudC; nucleoside triphosphate diphosphatase: mazG.
  Nicotinamide D-ribonucleotide <=> NAD+. ATP + Nicotinamide D-ribonucleotide <=> Diphosphate + NAD+ (R00137, EC 2.7.7.18). Catalysed by nicotinate-nucleotide adenylyltransferase: nadD.
  Deoxycytidine <=> Deoxyuridine. Deoxycytidine + H2O <=> Deoxyuridine + Ammonia (R02485, EC 3.5.4.5). Catalysed by cytidine deaminase: cdd.
  Deoxyuridine <=> dUMP. dUMP + H2O <=> Deoxyuridine + Orthophosphate (R02102, EC 3.1.3.5). Catalysed by 5'/3'-nucleotidase: surE.
  Deoxyuridine <=> Uracil. Deoxyuridine + Orthophosphate <=> Uracil + 2-Deoxy-D-ribose 1-phosphate (R02484, EC 2.4.2.4, 2.4.2.1). Catalysed by thymidine phosphorylase: deoA; purine-nucleoside phosphorylase: deoD.
  (R)-Lactaldehyde <=> Methylglyoxal. (R)-Lactaldehyde + NAD+ <=> Methylglyoxal + NADH + H+ (R02527, EC 1.1.1.79). Catalysed by glyoxylate/hydroxypyruvate reductase: J4377_14235.
  (R)-S-Lactoylglutathione <=> Methylglyoxal. (R)-S-Lactoylglutathione <=> Glutathione + Methylglyoxal (R02530, EC 4.4.1.5). Catalysed by lactoylglutathione lyase: gloA (J4377_01225).
  beta-D-Fructose 6-phosphate <=> alpha-D-Glucose 6-phosphate. alpha-D-Glucose 6-phosphate <=> beta-D-Fructose 6-phosphate (R02740, EC 5.3.1.9). Catalysed by glucose-6-phosphate isomerase: pgi.
  2-Deoxy-D-ribose 5-phosphate <=> D-Glyceraldehyde 3-phosphate. 2-Deoxy-D-ribose 5-phosphate <=> D-Glyceraldehyde 3-phosphate + Acetaldehyde (R01066, EC 4.1.2.4). Catalysed by deoxyribose-phosphate aldolase: deoC (J4377_04560).
  (3R)-3-Hydroxyacyl-[acyl-carrier protein] <=> trans-2,3-Dehydroacyl-[acyl-carrier protein]. (3R)-3-Hydroxyacyl-[acyl-carrier protein] <=> trans-2,3-Dehydroacyl-[acyl-carrier protein] + H2O (R10208, EC 4.2.1.59). Catalysed by 3-hydroxyacyl-[acyl-carrier protein] dehydratase / trans-2-decenoyl-[acyl-carrier protein] isomerase: fabA; 3-hydroxyacyl-[acyl-carrier-protein] dehydratase: fabZ.
  MurAc(oyl-L-Ala-D-gamma-Glu-L-Lys-D-Ala-D-Ala)-diphospho-undecaprenol <=> Undecaprenyl-diphospho-N-acetylmuramoyl-(N-acetylglucosamine)-L-alanyl-gamma-D-glutamyl-L-lysyl-D-alanyl-D-alanine. MurAc(oyl-L-Ala-D-gamma-Glu-L-Lys-D-Ala-D-Ala)-diphospho-undecaprenol + UDP-N-acetyl-alpha-D-glucosamine <=> Undecaprenyl-diphospho-N-acetylmuramoyl-(N-acetylglucosamine)-L-alanyl-gamma-D-glutamyl-L-lysyl-D-alanyl-D-alanine + UDP (R05662, EC 2.4.1.227). Catalysed by UDP-N-acetylglucosamine--N-acetylmuramyl-(pentapeptide) pyrophosphoryl-undecaprenol N-acetylglucosamine transferase: murG.
  XTP <=> Xanthosine 5'-phosphate. XTP + H2O <=> Xanthosine 5'-phosphate + Diphosphate (R02720, EC 3.6.1.66). Catalysed by XTP/dITP diphosphohydrolase: rdgB.
  UDP-N-acetylmuramoyl-L-alanine <=> UDP-N-acetylmuramate. ATP + UDP-N-acetylmuramate + L-Alanine <=> ADP + Orthophosphate + UDP-N-acetylmuramoyl-L-alanine (R03193, EC 6.3.2.8). Catalysed by UDP-N-acetylmuramate--alanine ligase: murC (J4377_10755).
  3'-AMP <=> Adenosine. 3'-AMP + H2O <=> Adenosine + Orthophosphate (R01562, EC 3.1.3.6). Catalysed by 5'/3'-nucleotidase: surE.
  3'-UMP <=> Uridine. 3'-UMP + H2O <=> Uridine + Orthophosphate (R01877, EC 3.1.3.6). Catalysed by 5'/3'-nucleotidase: surE.
  Carbamate <=> Carbamoyl phosphate. ATP + Carbamate <=> ADP + Carbamoyl phosphate (R01395, EC 6.3.5.5). Catalysed by carbamoyl-phosphate synthase large subunit: carB; carbamoyl-phosphate synthase small subunit: carA.
  Hydrogen selenide <=> Selenophosphoric acid. ATP + Hydrogen selenide + H2O <=> AMP + Selenophosphoric acid + Orthophosphate (R03595, EC 2.7.9.3). Catalysed by selenide, water dikinase: selD (J4377_15415).
  Glutaminyl-tRNA <=> L-Glutamine. ATP + L-Glutamine + tRNA(Gln) <=> AMP + Diphosphate + Glutaminyl-tRNA (R03652, EC 6.1.1.18). Catalysed by glutaminyl-tRNA synthetase: J4377_08390.
  Phylloquinone <=> Phylloquinol. Phylloquinone + NADH + H+ <=> Phylloquinol + NAD+ (R03816, EC 1.6.5.2). Catalysed by NAD(P)H dehydrogenase (quinone): wrbA.
  Glutaminyl-tRNA <=> L-Glutamyl-tRNA(Gln). Glutaminyl-tRNA + L-Glutamate + Orthophosphate + ADP <=> L-Glutamyl-tRNA(Gln) + L-Glutamine + ATP + H2O (R03905, EC 6.3.5.7). Catalysed by aspartyl-tRNA(Asn)/glutamyl-tRNA(Gln) amidotransferase subunit A: J4377_16090; aspartyl-tRNA(Asn)/glutamyl-tRNA(Gln) amidotransferase subunit B: gatB (J4377_11040); aspartyl-tRNA(Asn)/glutamyl-tRNA(Gln) amidotransferase subunit C: gatC (J4377_11030).
  3'-CMP <=> Cytidine. 3'-CMP + H2O <=> Cytidine + Orthophosphate (R02370, EC 3.1.3.6). Catalysed by 5'/3'-nucleotidase: surE.
  3-Hydroxyisovaleryl-CoA <=> 3-Methylcrotonyl-CoA. 3-Hydroxyisovaleryl-CoA <=> 3-Methylcrotonyl-CoA + H2O (R04137, EC 4.2.1.17). Catalysed by 3-hydroxyacyl-CoA dehydrogenase / enoyl-CoA hydratase / 3-hydroxybutyryl-CoA epimerase / enoyl-CoA isomerase: fadB.
  Globoside <=> alpha-D-Galactosyl-(1->4)-beta-D-galactosyl-(1->4)-beta-D-glucosyl-(1<->1)-ceramide. alpha-D-Galactosyl-(1->4)-beta-D-galactosyl-(1->4)-beta-D-glucosyl-(1<->1)-ceramide + N-Acetyl-D-galactosamine <=> Globoside + H2O (R04184, EC 3.2.1.52). Catalysed by hexosaminidase: J4377_05160.
  (2S,3S)-3-Hydroxy-2-methylbutanoyl-CoA <=> 2-Methylacetoacetyl-CoA. (2S,3S)-3-Hydroxy-2-methylbutanoyl-CoA + NAD+ <=> 2-Methylacetoacetyl-CoA + NADH + H+ (R04203, EC 1.1.1.35). Catalysed by 3-hydroxyacyl-CoA dehydrogenase / enoyl-CoA hydratase / 3-hydroxybutyryl-CoA epimerase / enoyl-CoA isomerase: fadB.
  (2S,3S)-3-Hydroxy-2-methylbutanoyl-CoA <=> 2-Methylbut-2-enoyl-CoA. (2S,3S)-3-Hydroxy-2-methylbutanoyl-CoA <=> 2-Methylbut-2-enoyl-CoA + H2O (R04204, EC 4.2.1.17). Catalysed by 3-hydroxyacyl-CoA dehydrogenase / enoyl-CoA hydratase / 3-hydroxybutyryl-CoA epimerase / enoyl-CoA isomerase: fadB.
  N-Acetyl-D-galactosaminyl-(N-acetylneuraminyl)-D-galactosyl-D-glucosylceramide <=> GM3. N-Acetyl-D-galactosaminyl-(N-acetylneuraminyl)-D-galactosyl-D-glucosylceramide + H2O <=> GM3 + N-Acetyl-D-galactosamine (R04586, EC 3.2.1.52). Catalysed by hexosaminidase: J4377_05160.
  Selenohomocysteine <=> L-Selenomethionine. Selenohomocysteine + 5-Methyltetrahydropteroyltri-L-glutamate <=> L-Selenomethionine + Tetrahydropteroyltri-L-glutamate (R09365, EC 2.1.1.13, 2.1.1.14). Catalysed by 5-methyltetrahydrofolate--homocysteine methyltransferase: metH; 5-methyltetrahydropteroyltriglutamate--homocysteine methyltransferase: metE.
  L-Selenomethionine <=> Selenomethionyl-tRNA(Met). ATP + L-Selenomethionine + tRNA(Met) <=> AMP + Diphosphate + Selenomethionyl-tRNA(Met) (R04773, EC 6.1.1.10). Catalysed by methionyl-tRNA synthetase: metG (J4377_09505).
  GA2 <=> Lactosylceramide. GA2 + H2O <=> Lactosylceramide + N-Acetyl-D-galactosamine (R03492, EC 3.2.1.52). Catalysed by hexosaminidase: J4377_05160.
  Guanosine 3'-phosphate <=> Guanosine. Guanosine 3'-phosphate + H2O <=> Guanosine + Orthophosphate (R02148, EC 3.1.3.6). Catalysed by 5'/3'-nucleotidase: surE.
  trans-3-Chloroallyl aldehyde <=> trans-3-Chloro-2-propene-1-ol. trans-3-Chloro-2-propene-1-ol + NAD+ <=> trans-3-Chloroallyl aldehyde + NADH + H+ (R05233, EC 1.1.1.1). Catalysed by alcohol dehydrogenase, propanol-preferring: adhP.
  cis-3-Chloroallyl aldehyde <=> cis-3-Chloro-2-propene-1-ol. cis-3-Chloro-2-propene-1-ol + NAD+ <=> cis-3-Chloroallyl aldehyde + NADH + H+ (R05234, EC 1.1.1.1). Catalysed by alcohol dehydrogenase, propanol-preferring: adhP.
  Chloroacetic acid <=> Glycolate. Chloroacetic acid + H2O <=> Glycolate + Hydrochloric acid (R05287, EC 3.8.1.2). Catalysed by 2-haloacid dehalogenase: J4377_14185.
  cis-2-Chloro-4-carboxymethylenebut-2-en-1,4-olide <=> 2-Chloromaleylacetate. cis-2-Chloro-4-carboxymethylenebut-2-en-1,4-olide + H2O <=> 2-Chloromaleylacetate (R05511, EC 3.1.1.45). Catalysed by carboxymethylenebutenolidase: J4377_18220.
  Cobalt-precorrin 3 <=> Cobalt-precorrin 4. Cobalt-precorrin 3 + S-Adenosyl-L-methionine <=> Cobalt-precorrin 4 + S-Adenosyl-L-homocysteine (R05809, EC 2.1.1.131). Catalysed by precorrin-3B C17-methyltransferase / cobalt-factor III methyltransferase: cobJ.
  4-Fluorocatechol <=> 3-Fluoro-cis,cis-muconate. 4-Fluorocatechol + Oxygen <=> 3-Fluoro-cis,cis-muconate (R08115, EC 1.13.11.1). Catalysed by catechol 1,2-dioxygenase: catA.
  4-Fluoromuconolactone <=> 2-Maleylacetate. 4-Fluoromuconolactone + H2O <=> 2-Maleylacetate + Hydrofluoric acid (R08121, EC 3.1.1.45). Catalysed by carboxymethylenebutenolidase: J4377_18220.
  1D-chiro-Inositol <=> 1-Keto-D-chiro-inositol. 1D-chiro-Inositol + NAD+ <=> 1-Keto-D-chiro-inositol + NADH + H+ (R09951, EC 1.1.1.369). Catalysed by myo-inositol 2-dehydrogenase / D-chiro-inositol 1-dehydrogenase: iolG.
  (S)-2-Aminobutanoate <=> 2-Oxobutanoate. (S)-2-Aminobutanoate + 2-Oxoglutarate <=> 2-Oxobutanoate + L-Glutamate (R10991, EC 2.6.1.42). Catalysed by branched-chain amino acid aminotransferase: J4377_02970, J4377_03415.
  gamma-L-Glutamyl-L-2-aminobutyrate <=> Ophthalmate. ATP + gamma-L-Glutamyl-L-2-aminobutyrate + Glycine <=> ADP + Orthophosphate + Ophthalmate (R10994, EC 6.3.2.3). Catalysed by glutathione synthase: gshB.
  Acyl-[acyl-carrier protein] <=> Acyl phosphate. Acyl-[acyl-carrier protein] + Orthophosphate <=> Acyl phosphate + Acyl-carrier protein (R12240, EC 2.3.1.274). Catalysed by phosphate acyltransferase: plsX (J4377_10600).
  Acyl-[acyl-carrier protein] + Malonyl-[acyl-carrier protein] <=> 3-Oxoacyl-[acyl-carrier protein] + CO2 + Acyl-carrier protein (R02768, EC 2.3.1.179, 2.3.1.41). Catalysed by 3-oxoacyl-[acyl-carrier-protein] synthase I: fabB; 3-oxoacyl-[acyl-carrier-protein] synthase II: fabF.

[Other genes on the map]
  ccoN (J4377_14550): cytochrome c oxidase cbb3-type subunit I [K00404; EC 7.1.1.9]
  ccoO (J4377_14555): cytochrome c oxidase cbb3-type subunit II [K00405]
  ccoP (J4377_14565): cytochrome c oxidase cbb3-type subunit III [K00406]
  petA (J4377_10855): ubiquinol-cytochrome c reductase iron-sulfur subunit [K00411; EC 7.1.1.8]
  atpB (J4377_18635): F-type H+-transporting ATPase subunit a [K02108]
  atpE (J4377_18630): F-type H+-transporting ATPase subunit c [K02110]
  atpD (J4377_18605): F-type H+/Na+-transporting ATPase subunit beta [K02112; EC 7.1.2.2, 7.2.2.1]
  atpG (J4377_18610): F-type H+-transporting ATPase subunit gamma [K02115]
  ctaD (J4377_08255): cytochrome c oxidase subunit I [K02274; EC 7.1.1.9]
  coxB (J4377_06535): cytochrome c oxidase subunit II [K02275; EC 7.1.1.9]
  coxB (J4377_08250): cytochrome c oxidase subunit II [K02275; EC 7.1.1.9]
  J4377_08265: cytochrome c oxidase subunit 3 [K02276; EC 7.1.1.9]
  cyoC (J4377_04590): cytochrome o ubiquinol oxidase subunit III [K02299]
  cyoD (J4377_04595): cytochrome o ubiquinol oxidase subunit IV [K02300]
  waaF (J4377_00050): lipopolysaccharide heptosyltransferase II [K02843; EC 2.4.99.24]
  mtgA (J4377_13860): peptidoglycan glycosyltransferase [K03814; EC 2.4.99.28]
  mrdA (J4377_07515): penicillin-binding protein 2 [K05515; EC 3.4.16.4]
  J4377_07535: D-alanyl-D-alanine carboxypeptidase [K07258; EC 3.4.16.4]
  ctaD (J4377_06540): cytochrome c oxidase subunit I+III [K15408; EC 7.1.1.9]

[Modules complete in this genome]
  Valine/isoleucine biosynthesis, pyruvate => valine / 2-oxobutanoate => isoleucine (M00019)
  Serine biosynthesis, glycerate-3P => serine (M00020)
  Shikimate pathway, phosphoenolpyruvate + erythrose-4P => chorismate (M00022)
  Tryptophan biosynthesis, chorismate => tryptophan (M00023)
  Riboflavin biosynthesis, plants and bacteria, GTP => riboflavin/FMN/FAD (M00125)
  Histidine biosynthesis, PRPP => histidine (M00026)
  Ornithine biosynthesis, glutamate => ornithine (M00028)
  De novo purine biosynthesis, PRPP + glutamine => IMP (M00048)
  Adenine ribonucleotide biosynthesis, IMP => ADP,ATP (M00049)
  Pyrimidine ribonucleotide biosynthesis, UMP => UDP/UTP,CDP/CTP (M00052)
  Cytochrome c oxidase, cbb3-type (M00156)
  Ectoine biosynthesis, aspartate => ectoine (M00033)
  Leucine degradation, leucine => acetoacetate + acetyl-CoA (M00036)
  beta-Oxidation, acyl-CoA synthesis (M00086)
  Polyamine biosynthesis, arginine => agmatine => putrescine => spermidine (M00133)
  CMP-KDO biosynthesis, ribulose-5P => CMP-KDO (M00063)
  ADP-LDmanHep biosynthesis, sedoheptulose-7P => ADP-LDmanHep (M00064)
  Histidine degradation, histidine => N-formiminoglutamate => glutamate (M00045)
  Succinate dehydrogenase, prokaryotes (M00149)
  Citrate cycle, first carbon oxidation, oxaloacetate => 2-oxoglutarate (M00010)
  Citrate cycle, second carbon oxidation, 2-oxoglutarate => oxaloacetate (M00011)
  Glyoxylate cycle (M00012)
  Glycolysis, core module involving three-carbon compounds (M00002)
  Glycolysis (Embden-Meyerhof pathway), glucose => pyruvate (M00001)
  Ubiquinone biosynthesis, prokaryotes, chorismate (+ polyprenyl-PP) => ubiquinol (M00117)
  Pantothenate biosynthesis, valine/L-aspartate => pantothenate (M00119)
  Pentose phosphate pathway, non-oxidative phase, fructose-6P => ribose-5P (M00007)
  Entner-Doudoroff pathway, glucose-6P => glyceraldehyde-3P + pyruvate (M00008)
  Lysine biosynthesis, succinyl-DAP pathway, aspartate => lysine (M00016)
  Coenzyme A biosynthesis, pantothenate => CoA (M00120)
  Cobalamin biosynthesis, cobyrinate a,c-diamide => cobalamin (M00122)
  Biotin biosynthesis, pimeloyl-ACP/CoA => biotin (M00123)
  Pyridoxal phosphate biosynthesis, erythrose-4P => pyridoxal-P (M00124)
  Cytochrome bc1 complex respiratory unit (M00151)
  Cytochrome c oxidase, prokaryotes (M00155)
  UDP-Glc biosynthesis, Glc => UDP-Glc (M00549)
  Cytochrome o ubiquinol oxidase (M00417)
  Dissimilatory nitrate reduction, nitrate => ammonia (M00530)
  Anthranilate degradation, anthranilate => catechol (M00637)
  Isoleucine biosynthesis, threonine => 2-oxobutanoate => isoleucine (M00570)
  Pimeloyl-ACP biosynthesis, BioC-BioH pathway, malonyl-ACP => pimeloyl-ACP (M00572)
  F-type ATPase, prokaryotes and chloroplasts (M00157)
  Phosphate acetyltransferase-acetate kinase pathway, acetyl-CoA => acetate (M00579)
  Leucine biosynthesis, 2-oxoisovalerate => 2-oxoisocaproate (M00432)
  Fatty acid biosynthesis, elongation (M00083)
  beta-Oxidation (M00087)
  Phosphatidylethanolamine (PE) biosynthesis, PA => PS => PE (M00093)
  dTDP-L-Rha biosynthesis, Glc-1P => dTDP-L-Rha (M00793)
  Lipoic acid biosynthesis, plants and bacteria, octanoyl-ACP => dihydrolipoyl-E2/H (M00881)
  Pyrimidine deoxyribonucleotide biosynthesis, UDP => dTTP (M00938)
  Betaine degradation, bacteria, betaine => pyruvate (M00975)
  Proline degradation, proline => glutamate (M00970)
  UDP-GlcNAc biosynthesis, prokaryotes, Fru-6P => UDP-GlcNAc (M00909)
  Ectoine degradation, ectoine => aspartate (M00919)
  Thiamine salvage pathway, HMP/HET => TMP (M00899)
  UDP-MurNAc biosynthesis, Fru-6P => UDP-MurNAc (M00995)
  Methylcitrate cycle (M00982)
